Glycolysis / Gluconeogenesis in Homo sapiens
Subsystem of MDA_MB_435_Zielinski_2017_core (PhysiCelldFBA/dfba_sbml_models), a genome-scale metabolic model of Homo sapiens. It holds 12 reactions and 41 genes.
The model file names no subsystems; reactions are grouped by the subsystem or pathway that their identifiers have in BiGG, VMH, KEGG or MetaCyc, so a group may be only a fragment of its pathway.

1. enolase (ENO), EC 4.2.1.11
   D-Glycerate 2-phosphate <=> H2O + Phosphoenolpyruvate  (cytosol)
   Genes: ENO3 or ENO3 or 26237 or ENO1 or ENO2

2. pyruvate kinase (PYK), EC 2.7.1.40
   ADP + H+ + Phosphoenolpyruvate => ATP + Pyruvate  (cytosol)
   Genes: PKLR or PKLR or PKM or PKM or PKM or TMEM54

3. L-lactate dehydrogenase (LDH_L), EC 1.1.1.27
   H+ + NADH + Pyruvate => L-Lactate + NAD+  (cytosol)
   Genes: LDHA or LDHB or LDHC or LDHC or LDHAL6B or LDHAL6A or UEVLD or (LDHA and LDHB)

4. hexokinase (D-glucose:ATP) (HEX1), EC 2.7.1.1, 2.7.1.2
   ATP + D-Glucose => ADP + D-Glucose 6-phosphate + H+  (cytosol)
   Genes: GCK or GCK or GCK or HK1 or HK1 or HK1 or HK1 or HK1 or HK2 or HK3 or HKDC1

5. glucose-6-phosphate isomerase (PGI), EC 5.3.1.9
   D-Glucose 6-phosphate => D-Fructose 6-phosphate  (cytosol)
   Genes: GPI

6. phosphofructokinase (PFK), EC 2.7.1.11
   ATP + D-Fructose 6-phosphate => ADP + D-Fructose 1,6-bisphosphate + H+  (cytosol)
   Genes: PFKL or PFKM or PFKL or (PFKL and PFKM) or (PFKL and PFKM) or PFKP or (PFKL and PFKP) or (PFKL and PFKP) or (PFKM and PFKP)

7. fructose-bisphosphate aldolase (FBA), EC 4.1.2.13
   D-Fructose 1,6-bisphosphate <=> Dihydroxyacetone phosphate + Glyceraldehyde 3-phosphate  (cytosol)
   Genes: ALDOA or ALDOC or ALDOA or ALDOA or ALDOB

8. triose-phosphate isomerase (TPI), EC 5.3.1.1
   Dihydroxyacetone phosphate <=> Glyceraldehyde 3-phosphate  (cytosol)
   Genes: TPI1 or TPI1P2

9. glyceraldehyde-3-phosphate dehydrogenase (GAPD), EC 1.2.1.12, 1.2.1.59
   Glyceraldehyde 3-phosphate + NAD+ + Phosphate => 3-Phospho-D-glyceroyl phosphate + H+ + NADH  (cytosol)
   Genes: GAPDH or GAPDHS

10. phosphoglycerate kinase (PGK), EC 2.7.2.3
   3-Phospho-D-glycerate + ATP <=> 3-Phospho-D-glyceroyl phosphate + ADP  (cytosol)
   Genes: PGK1 or PGK2 or MIA3

11. pyruvate dehydrogenase (PDHm), EC 1.2.1, 1.2.1.51, 1.2.4.1
   CoA + NAD+ + Pyruvate => Acetyl-CoA + CO2 + NADH  (mitochondrion)
   Genes: (DLAT and DLD and PDHX and PDHA2 and PDHB) or (DLAT and DLD and PDHX and PDHA1 and PDHB)

12. phosphoglycerate mutase (PGM), EC 5.4.2.1, 5.4.2.11, 5.4.2.12
   D-Glycerate 2-phosphate <=> 3-Phospho-D-glycerate  (cytosol)
   Genes: PGAM1 or PGAM2 or PGAM2 or BPGM or BPGM